One subsystem of Lahtvee2016 - Automatically generated model for S. cerevisiae - etoh60_2 (BioModels MODEL1511100007), a genome-scale metabolic model of Saccharomyces cerevisiae: 10 reactions.

reaction | equation | compartment | EC | gene rule | PMID
3-methyl-2-oxobutanoate hydroxymethyltransferase | 5,10-methylenetetrahydrofolate + (R)-3-methyl-2-oxobutanoate + H2O => tetrahydrofolate + 2-dehydropantoate | cytosol | 2.1.2.11 | - | -
2-dehydropantoate 2-reductase | NADPH + 2-dehydropantoate => NADP(+) + (R)-pantoate | cytosol | 1.1.1.169 | - | -
Pantoate--beta-alanine ligase | ATP + beta-alanine + (R)-pantoate => AMP + (R)-pantothenate + diphosphate | cytosol | 6.3.2.1 | - | -
Pantothenate kinase | ATP + (R)-pantothenate => ADP + (R)-4'-phosphopantothenate | cytosol | - | - | -
Hypothetical enzyme | 3 malonyl-CoA => 2 coenzyme A + pimeloyl-CoA + 2 CO2 | cytosol | - | - | -
8-amino-7-oxononanoate synthase | pimeloyl-CoA + L-alanine <=> coenzyme A + 8-amino-7-oxononanoate + CO2 | cytosol | 2.3.1.47 | - | -
Aspartate alpha-decarboxylase | L-aspartate => beta-alanine + CO2 | cytosol | 4.1.1.11 | - | -
Phosphopantothenate-cysteine decarboxylase | N-((R)-4'-phosphopantothenoyl)-L-cysteine => CO2 + pantetheine 4'-phosphate | cytosol | - | - | -
Phospho-pantethiene adenylyltransferase | ATP + pantetheine 4'-phosphate => diphosphate + dephospho-CoA | cytosol | - | - | -
Dephosphocoa kinase | ATP + dephospho-CoA => ADP + coenzyme A | cytosol | - | - | -

Subsystem: Pantothenate and CoA metabolism